One subsystem of Published model iIT341, a genome-scale metabolic model of Helicobacter pylori 26695: 10 reactions and 8 genes.
The model file names no subsystems; reactions are grouped by the subsystem or pathway that their identifiers have in BiGG, VMH, KEGG or MetaCyc, so a group may be only a fragment of its pathway.

1. Phosphatidic acid synthase Hp specific
   19 carbon cyclopropane-ACP + Glycerol 3-phosphate + Myristoyl-ACP (n-C14:0ACP) → 2 acyl carrier protein + Phosphatidic acid Hp specific  (cytosol)
   Genes: HP1348

2. CDP-Diacylglycerol synthetase Hp specific, EC 2.7.7.41
   CTP + H+ + Phosphatidic acid Hp specific ⇌ CDP-Diacylglycerol Hp specific + Diphosphate  (cytosol)
   Genes: HP0215

3. CDP-Diacylglycerol pyrophosphatase Hp specific, EC 3.6.1.26
   CDP-Diacylglycerol Hp specific + H2O → CMP + 2 H+ + Phosphatidic acid Hp specific  (cytosol)
   Genes: HP0871

4. Phosphatidylglycerol synthase Hp specific, EC 2.7.8.5
   CDP-Diacylglycerol Hp specific + Glycerol 3-phosphate ⇌ CMP + H+ + Phosphatidylglycerol phosphate Hp specific  (cytosol)
   Genes: HP1016

5. Phosphatidylglycerol phosphate phosphatase Hp specific, EC 3.1.3.27
   H2O + Phosphatidylglycerol phosphate Hp specific → Phosphatidylglycerol Hp specific + Phosphate  (cytosol)
   Genes: HP0737

6. Cardiolipin Synthase (Hpi)
   2 Phosphatidylglycerol Hp specific ⇌ Cardiolipin (Hpylori) + Glycerol  (cytosol)

7. Phosphatidylserine synthase Hp specific, EC 2.7.8.8
   CDP-Diacylglycerol Hp specific + L-Serine ⇌ CMP + H+ + Phosphatidylserine Hp specific  (cytosol)
   Genes: HP1071

8. Phosphatidylserine decarboxylase Hp specific, EC 4.1.1.65
   H+ + Phosphatidylserine Hp specific → CO2 + Phosphatidylethanolamine Hp specific  (cytosol)
   Genes: HP1357

9. ethanolamine phosphotransferase
   CMP + H+ + Phosphatidylethanolamine Hp specific ⇌ 1,2-Diacylglycerol Hp specific + CDPethanolamine  (cytosol)

10. Diacylglycerol kinase Hp specific
   1,2-Diacylglycerol Hp specific + ATP → ADP + H+ + Phosphatidic acid Hp specific  (cytosol)
   Genes: HP0700

Genes: HP0871, HP0700, HP0215, HP1348, HP0737, HP1016, HP1357, HP1071

Subsystem: Glycerolipid Synthesis